Purine metabolism in Sulfuricella denitrificans skB26
Subsystem of KBase model GCF_000297055.2, a genome-scale metabolic model of Sulfuricella denitrificans skB26. It holds 42 reactions and 30 genes.
The model file names no subsystems; reactions are grouped by the subsystem or pathway that their identifiers have in BiGG, VMH, KEGG or MetaCyc, so a group may be only a fragment of its pathway.

reaction | equation | compartment | EC | gene rule | PMID
IMP:diphosphate phospho-D-ribosyltransferase | PRPP + HYXN → PPi + H+ + IMP | cytosol | 2.4.2.8 | SCD_RS08235 | -
IMP:L-aspartate ligase (GDP-forming) | GTP + L-Aspartate + IMP → Phosphate + GDP + 2 H+ + Adenylosuccinate | cytosol | 6.3.4.4 | SCD_RS08890 | -
N6-(1,2-dicarboxyethyl)AMP AMP-lyase (fumarate-forming) | Adenylosuccinate ⇌ AMP + Fumarate | cytosol | 4.3.2.2 | SCD_RS10900 | -
1-(5'-Phosphoribosyl)-5-amino-4-(N-succinocarboxamide)-imidazole AMP-lyase | SAICAR ⇌ H+ + Fumarate + AICAR | cytosol | 4.3.2.2 | SCD_RS10900 | -
10-Formyltetrahydrofolate:5'-phosphoribosyl-5-amino-4-imidazolecarboxamide formyltransferase | 10-Formyltetrahydrofolate + AICAR ⇌ Tetrahydrofolate + FAICAR | cytosol | 2.1.2.3 | SCD_RS00195 | -
10-Formyltetrahydrofolate:5'-phosphoribosylglycinamide formyltransferase | 10-Formyltetrahydrofolate + GAR ⇌ H+ + Tetrahydrofolate + N-Formyl-GAR | cytosol | 2.1.2.2 | SCD_RS11660 | -
5'-Phosphoribosylformylglycinamide:L-glutamine amido-ligase (ADP-forming) | H2O + ATP + L-Glutamine + N-Formyl-GAR → ADP + Phosphate + L-Glutamate + H+ + 5'-Phosphoribosylformylglycinamidine | cytosol | 6.3.5.3 | SCD_RS07280 | -
2-(Formamido)-N1-(5-phosphoribosyl)acetamidine cyclo-ligase (ADP-forming) | ATP + 5'-Phosphoribosylformylglycinamidine ⇌ ADP + Phosphate + H+ + AIR | cytosol | 6.3.3.1 | SCD_RS11655 | -
IMP 1,2-hydrolase (decyclizing) | H2O + IMP ⇌ FAICAR | cytosol | 2.1.2.3, 3.5.4.10 | SCD_RS00195 | -
IMP:NAD+ oxidoreductase | H2O + NAD + IMP ⇌ NADH + H+ + XMP | cytosol | 1.1.1.205 | SCD_RS06350 | -
Xanthosine-5'-phosphate:L-glutamine amido-ligase (AMP-forming) | H2O + ATP + L-Glutamine + XMP → PPi + AMP + L-Glutamate + 3 H+ + GMP | cytosol | 6.3.5.2 | - | -
ATP:GMP phosphotransferase | ATP + H+ + GMP ⇌ ADP + GDP | cytosol | 2.7.4.8 | SCD_RS02545 | -
guanosine-3',5'-bis(diphosphate) 3'-diphosphohydrolase | H2O + Guanosine 3',5'-bis(diphosphate) → PPi + GDP | cytosol | 3.1.7.2 | SCD_RS02535 | -
ATP:AMP phosphotransferase | ATP + AMP + H+ ⇌ 2 ADP | cytosol | 2.7.4.3 | SCD_RS09350 | -
1-(5-Phospho-D-ribosyl)-5-amino-4-imidazolecarboxylate carboxy-lyase | H+ + 5'-Phosphoribosyl-4-carboxy-5-aminoimidazole → CO2 + AIR | cytosol | 4.1.1.21 | (SCD_RS10090 and SCD_RS10095) or SCD_RS10095 or SCD_RS10090 | -
2'-Deoxyguanosine 5'-triphosphate:oxydized-thioredoxin 2'-oxidoreductase | GTP + trdrd → H2O + dGTP + trdox | cytosol | 1.17.4.2 | SCD_RS01910 | -
dGTP triphosphohydrolase | H2O + dGTP ⇌ Deoxyguanosine + Triphosphate | cytosol | 3.1.5.1 | SCD_RS14590 | -
ATP:deoxyguanosine 5'-phosphotransferase | ATP + Deoxyguanosine ⇌ ADP + H+ + dGMP | cytosol | 2.7.1.113 | SCD_RS10975 | -
ATP:(d)GMP phosphotransferase | ATP + H+ + dGMP ⇌ ADP + dGDP | cytosol | 2.7.4.12, 2.7.4.8 | SCD_RS02545 | -
ATP:dGDP phosphotransferase | ATP + dGDP ⇌ ADP + dGTP | cytosol | 2.7.4.6 | SCD_RS08975 | -
rxn04457 | 5-Hydroxy-2-oxo-4-ureido-2,5-dihydro-1H-imidazole-5-carboxylate → CO2 + (R)-Allantoin | cytosol | - | - | -
AMP:diphosphate phospho-D-ribosyltransferase | PRPP + Adenine → PPi + AMP + H+ | cytosol | 2.4.2.7, 2.4.2.8 | SCD_RS00100 | -
5-phosphoribosylamine:diphosphate phospho-alpha-D-ribosyltransferase (glutamate-amidating) | H2O + L-Glutamine + PRPP → PPi + L-Glutamate + H+ + 5-Phosphoribosylamine | cytosol | 2.4.2.14 | SCD_RS04420 | -
5-Phospho-D-ribosylamine:glycine ligase (ADP-forming) | ATP + Glycine + 5-Phosphoribosylamine → ADP + Phosphate + H+ + GAR | cytosol | 6.3.4.13 | SCD_RS00190 | -
ATP:GDP phosphotransferase | ATP + GDP ⇌ ADP + GTP | cytosol | 2.7.4.6 | SCD_RS08975 | -
P1,P4-bis(5'-adenosyl)-tetraphosphate nucleotidebisphosphohydrolase | H2O + AppppA → 2 ADP | cytosol | 3.6.1.41 | SCD_RS15980 | -
GMP:diphosphate 5-phospho-alpha-D-ribosyltransferase | PRPP + Guanine → PPi + H+ + GMP | cytosol | 2.4.2.22, 2.4.2.7, 2.4.2.8 | SCD_RS08235 | -
1-(5-Phosphoribosyl)-5-amino-4-carboxyimidazole:L-aspartate ligase (ADP-forming) | ATP + L-Aspartate + 5'-Phosphoribosyl-4-carboxy-5-aminoimidazole → ADP + Phosphate + H+ + SAICAR | cytosol | 6.3.2.6 | SCD_RS10100 | -
XMP:pyrophosphate phosphoribosyltransferase | PRPP + XAN → PPi + H+ + XMP | cytosol | 2.4.2.22, 2.4.2.8 | SCD_RS08235 | -
ATP:IDP phosphotransferase | ATP + IDP ⇌ ADP + ITP | cytosol | 2.7.4.6 | SCD_RS08975 | -
ADPribose ribophosphohydrolase | H2O + ADPribose → AMP + 2 H+ + ribose-5-phosphate | cytosol | 3.6.1.-, 3.6.1.13, 3.6.1.21 | SCD_RS04740 | -
ATP:deoxyadenosine 5'-phosphotransferase | ATP + Deoxyadenosine ⇌ ADP + H+ + dAMP | cytosol | 2.7.1.76 | SCD_RS10975 | -
ATP:dAMP phosphotransferase | ATP + H+ + dAMP ⇌ ADP + dADP | cytosol | 2.7.4.11, 2.7.4.3 | SCD_RS09350 | -
ATP:dADP phosphotransferase | ATP + dADP ⇌ ADP + dATP | cytosol | 2.7.4.6 | SCD_RS08975 | -
2'-Deoxyadenosine 5'-diphosphate:oxidized-thioredoxin 2'-oxidoreductase | ADP + trdrd → H2O + dADP + trdox | cytosol | 1.17.4.1 | SCD_RS10325 or SCD_RS10330 | -
ATP:sulfate adenylyltransferase | ATP + Sulfate ⇌ PPi + APS | cytosol | 2.7.7.4 | SCD_RS14785 | -
ATP:adenylylsulfate 3'-phosphotransferase | ATP + APS ⇌ ADP + 3-phosphoadenylylsulfate + H+ | cytosol | 2.7.1.25 | SCD_RS14785 | -
ATP:GTP 3'-diphosphotransferase | ATP + GTP ⇌ AMP + 2 H+ + Guanosine 5'-triphosphate,3'-diphosphate | cytosol | 2.7.6.5 | SCD_RS05470 or SCD_RS02535 | -
ATP diphosphate-lyase (cyclizing; 3',5'-cyclic-AMP-forming) | ATP → PPi + H+ + cAMP | cytosol | 4.6.1.1 | (SCD_RS11770 and SCD_RS11550 and SCD_RS03575) or (SCD_RS11770 and SCD_RS11550 and SCD_RS03575) | -
2'-Deoxyguanosine 5'-diphosphate:oxidized-thioredoxin 2'-oxidoreductase | GDP + trdrd → H2O + dGDP + trdox | cytosol | 1.17.4.1 | SCD_RS10325 or SCD_RS10330 | -
2'-Deoxyadenosine 5'-triphosphate:oxydized-thioredoxin 2'-oxidoreductase | ATP + trdrd → H2O + dATP + trdox | cytosol | 1.17.4.2 | SCD_RS01910 | -
ATP:adenosine 5'-phosphotransferase | ATP + Adenosine → ADP + AMP + H+ | cytosol | 2.7.1.20, 2.7.1.74 | - | -

Genes: SCD_RS08235, SCD_RS10900, SCD_RS14785, SCD_RS02535, SCD_RS09350, SCD_RS10090, SCD_RS10095, SCD_RS01910, SCD_RS10975, SCD_RS00100, SCD_RS04420, SCD_RS08975, SCD_RS08890, SCD_RS14590, SCD_RS15980, SCD_RS02545, SCD_RS10100, SCD_RS00195, SCD_RS04740, SCD_RS00190, SCD_RS10325, SCD_RS10330, SCD_RS05470, SCD_RS11770, SCD_RS11550, SCD_RS03575, SCD_RS11655, SCD_RS06350, SCD_RS07280, SCD_RS11660